One subsystem of Path2Models BMID000000141414, a genome-scale metabolic model of Legionella pneumophila serogroup 1 (strain 2300/99 Alcoy): 4 reactions and 3 genes.
The model assigns no subsystems; reactions are grouped by the KEGG pathway of their KEGG reaction, so a group may be only a fragment of its pathway. Arrows are two-way because the pipeline did not curate directions.

- H2O + perillyl aldehyde + NAD(+) ⇌ 2 H(+) + NADH(2-) + perillate in the intracellular. Aldehyde:NAD+ oxidoreductase (EC 1.2.1.3), encoded by lpa_01995. KEGG R06366.
- 3-Hydroxy-2,6-dimethyl-5-methylene-heptanoyl-CoA ⇌ trans-2-Methyl-5-isopropylhexa-2,5-dienoyl-CoA + H2O in the intracellular. trans-2-Methyl-5-isopropylhexa-2,5-dienoyl-CoA hydro-lyase (EC 4.2.1.17), encoded by lpa_02315. KEGG R06412.
- 3-Hydroxy-2,6-dimethyl-5-methylene-heptanoyl-CoA ⇌ cis-2-Methyl-5-isopropylhexa-2,5-dienoyl-CoA + H2O in the intracellular. cis-2-Methyl-5-isopropylhexa-2,5-dienoyl-CoA hydro-lyase (EC 4.2.1.17), encoded by lpa_02315. KEGG R06411.
- H2O + Perillyl-CoA ⇌ 2-Hydroxy-4-isopropenylcyclohexane-1-carboxyl-CoA in the intracellular. 2-hydroxy-4-isopropenylcyclohexane-1-carboxyl-CoA hydro-lyase (EC 4.2.1.-), encoded by lpa_00574. KEGG R06369.

Subsystem: Limonene and pinene degradation